Cardiolipin Biosynthesis CL(8:0/i-12:0/16:0/21:0) (PW442955)

Organism: Mus musculus
Category: Metabolic
Propagated by homology from PW380097

Summary
Cardiolipin (CL) is an important component of the inner mitochondrial membrane where it constitutes about 20% of the total lipid composition. It is essential for the optimal function of numerous enzymes that are involved in mitochondrial energy metabolism (Wikipedia). Cardiolipin biosynthesis occurs mainly in the mitochondria, but there also exists an alternative synthesis route for CDP-diacylglycerol that takes place in the endoplasmic reticulum. This second route may supplement this pathway. All membrane-localized enzymes are coloured dark green in the image. First, dihydroxyacetone phosphate (or glycerone phosphate) from glycolysis is used by the cytosolic enzyme glycerol-3-phosphate dehydrogenase [NAD(+)] to synthesize sn-glycerol 3-phosphate. Second, the mitochondrial outer membrane enzyme glycerol-3-phosphate acyltransferase esterifies an acyl-group to the sn-1 position of sn-glycerol 3-phosphate to form 1-acyl-sn-glycerol 3-phosphate (lysophosphatidic acid or LPA). Third, the enzyme 1-acyl-sn-glycerol-3-phosphate acyltransferase converts LPA into phosphatidic acid (PA or 1,2-diacyl-sn-glycerol 3-phosphate) by esterifying an acyl-group to the sn-2 position of the glycerol backbone. PA is then transferred to the inner mitochondrial membrane to continue cardiolipin synthesis. Fourth, magnesium-dependent phosphatidate cytidylyltransferase catalyzes the conversion of PA into CDP-diacylglycerol. Fifth, CDP-diacylglycerol--glycerol-3-phosphate 3-phosphatidyltransferase synthesizes phosphatidylglycerophosphate (PGP). Sixth, phosphatidylglycerophosphatase and protein-tyrosine phosphatase dephosphorylates PGP to form phosphatidylglycerol (PG). Last, cardiolipin synthase catalyzes the synthesis of cardiolipin by transferring a phosphatidyl group from a second CDP-diacylglycerol to PG. It requires a divalent metal cation cofactor.

Reactions among these elements
1. Dihydroxyacetone phosphate + NADH => Glycerol 3-phosphate + NAD; enzyme: Glycerol-3-phosphate dehydrogenase [NAD(+)], cytoplasmic (Gpd1)
2. Octanoyl-CoA + Glycerol 3-phosphate => Coenzyme A + LysoPA(8:0/0:0); enzyme: Glycerol-3-phosphate acyltransferase (Gpam)
3. LysoPA(8:0/0:0) + Isododecanoyl-CoA => Coenzyme A + PA(8:0/i-12:0); enzyme: 1-Acyl-sn-glycerol-3-phosphate acyltransferase epsilon

Proteins
Glycerol-3-phosphate dehydrogenase [NAD(+)], cytoplasmic (Gpd1, P13707); Glycerol-3-phosphate dehydrogenase [NAD(+)], cytoplasmic (Gpd1, Q5DTS5); 1-Acyl-sn-glycerol-3-phosphate acyltransferase epsilon (Agpat5, Q9D1E8); 1-acyl-sn-glycerol-3-phosphate acyltransferase epsilon (Agpat5, Q8CGN6); Phosphatidate cytidylyltransferase 2 (Cds2, Q99L43); Phosphatidate cytidylyltransferase 2 (Cds2, Q6NSU1); CDP-diacylglycerol--glycerol-3-phosphate 3-phosphatidyltransferase, mitochondrial (Pgs1, Q8BHF7); CDP-diacylglycerol--glycerol-3-phosphate 3-phosphatidyltransferase, mitochondrial (Pgs1, Q8R4R7); Phosphatidylglycerophosphatase and protein-tyrosine phosphatase 1 (Ptpmt1, Q66GT5); Phosphatidylglycerophosphatase and protein-tyrosine phosphatase 1 (Ptpmt1, Q9D622); Glycerol-3-phosphate acyltransferase; Cardiolipin synthase

Genes in the diagram
Gpam, Crls1

Metabolites
Coenzyme A; Cytidine monophosphate; Cytidine triphosphate; Dihydroxyacetone phosphate; Glycerol 3-phosphate; Hydrogen Ion; Isododecanoyl-CoA; LysoPA(8:0/0:0); NAD; NADH; Octanoyl-CoA; PA(8:0/i-12:0); PG(16:0/16:0); Phosphate; Pyrophosphate; Water